De Novo Triacylglycerol Biosynthesis TG(16:1(9Z)/22:4(7Z,10Z,13Z,16Z)/24:1(15Z)) (SMP0089797, PW090817)

Organism: Rattus norvegicus
Category: Metabolic
Propagated by homology from PW022394

Summary
A triglyceride (TG, triacylglycerol, TAG, or triacylglyceride) is an ester derived from glycerol and three fatty acids. Triglycerides are the main constituents of body fat in humans and other animals, as well as vegetable fat. They are also present in the blood to enable the bidirectional transference of adipose fat and blood glucose from the liver, and are a major component of human skin oils (Wikipedia). De novo biosynthesis of triglycerides is also known as the phosphatidic acid pathway, and it is mainly associated with the liver and adipose tissue. All membrane-localized enzymes are coloured dark green in the image. First, dihydroxyacetone phosphate (or glycerone phosphate) from glycolysis is used by the cytosolic enzyme glycerol-3-phosphate dehydrogenase [NAD(+)] to synthesize sn-glycerol 3-phosphate. Second, the mitochondrial outer membrane enzyme glycerol-3-phosphate acyltransferase esterifies an acyl-group to the sn-1 position of sn-glycerol 3-phosphate to form 1-acyl-sn-glycerol 3-phosphate (lysophosphatidic acid or LPA). The next three steps are localized to the endoplasmic reticulum membrane. The enzyme 1-acyl-sn-glycerol-3-phosphate acyltransferase converts LPA into phosphatidic acid (1,2-diacyl-sn-glycerol 3-phosphate) by esterifying an acyl-group to the sn-2 position of the glycerol backbone. Next, magnesium-dependent phosphatidate phosphatase catalyzes the conversion of phosphatidic acid into diacylglycerol. Last, the enzyme diacylglycerol O-acyltransferase synthesizes triacylglycerol from diacylglycerol and a fatty acyl-CoA.

Reactions
1. NADH + Dihydroxyacetone phosphate + Hydrogen Ion => NAD + Glycerol 3-phosphate; catalyst: Glycerol-3-phosphate dehydrogenase [NAD(+)], cytoplasmic (Gpd1l)
2. Palmitoleyl-CoA + Glycerol 3-phosphate => Coenzyme A + LPA(16:1(9Z)/0:0); catalyst: Glycerol-3-phosphate acyltransferase 2, mitochondrial (Gpat2)
3. Transport: LPA(16:1(9Z)/0:0) [Mitochondrial Outer Membrane] => LPA(16:1(9Z)/0:0) [Endoplasmic Reticulum Membrane]
4. LPA(16:1(9Z)/0:0) + Adrenoyl-CoA => Coenzyme A + PA(16:1(9Z)/22:4(7Z,10Z,13Z,16Z)); catalyst: 1-acylglycerol-3-phosphate O-acyltransferase 1
5. PA(16:1(9Z)/22:4(7Z,10Z,13Z,16Z)) + Water => DG(16:1(9Z)/22:4(7Z,10Z,13Z,16Z)/0:0) + Phosphate; catalyst: Lipin 2
6. Nervonoyl-CoA + DG(16:1(9Z)/22:4(7Z,10Z,13Z,16Z)/0:0) => Coenzyme A + TG(16:1(9Z)/22:4(7Z,10Z,13Z,16Z)/24:1(15Z)); catalyst: Diacylglycerol O-acyltransferase (Dgat1)

Linked pathways
Glycolysis via Dihydroxyacetone phosphate

Proteins
Glycerol-3-phosphate dehydrogenase [NAD(+)] (Gpd1l, D3ZAP9); Glycerol-3-phosphate acyltransferase 2, mitochondrial (Gpat2, D3ZI76); 1-acylglycerol-3-phosphate O-acyltransferase 1; Lipin 2; Diacylglycerol O-acyltransferase 1 (Dgat1, Q9ERM3)

Metabolites
Adrenoyl-CoA; Coenzyme A; DG(16:1(9Z)/22:4(7Z,10Z,13Z,16Z)/0:0); Dihydroxyacetone phosphate; Glycerol 3-phosphate; Hydrogen Ion; LPA(16:1(9Z)/0:0); NAD; NADH; Nervonoyl-CoA; PA(16:1(9Z)/22:4(7Z,10Z,13Z,16Z)); Palmitoleyl-CoA; Phosphate; TG(16:1(9Z)/22:4(7Z,10Z,13Z,16Z)/24:1(15Z)); Water